One subsystem of AGORA2 Escherichia coli TA007, a genome-scale metabolic model of Escherichia coli TA007, version 2.01: 14 reactions and 14 genes.

reaction | equation | compartment | EC | gene rule | PMID
4-amino-5-hydroxymethyl-2-methylpyrimidine synthetase | 5-amino-1-(5-phospho-D-ribosyl)imidazole + Water → 4-Amino-5-hydroxymethyl-2-methylpyrimidine + glycolaldehyde + 0.5 O2 + hydrogenphosphate | cytosol | - | ERHG_RS01130 | -
hydroxymethylpyrimidine kinase (ATP) | 4-Amino-5-hydroxymethyl-2-methylpyrimidine + ATP → 4-Amino-2-methyl-5-phosphomethylpyrimidine + ADP + proton | cytosol | 2.7.1.49 | ERHG_RS18290 | -
phosphomethylpyrimidine kinase | 4-Amino-2-methyl-5-phosphomethylpyrimidine + ATP → 2-Methyl-4-amino-5-hydroxymethylpyrimidine diphosphate + ADP | cytosol | 2.7.4.7 | 656429.3.1176_18.peg | -
thiamine-phosphate diphosphorylase | 2-Methyl-4-amino-5-hydroxymethylpyrimidine diphosphate + 4-Methyl-5-(2-phosphoethyl)-thiazole + proton → Diphosphate + Thiamin monophosphate | cytosol | 2.5.1.3 | ERHG_RS01135 | -
Thiamin Phosphatase | Water + Thiamin monophosphate → hydrogenphosphate + Thiamin | cytosol | 3.1.3.1, 3.1.3.100, 3.1.3.2 | - | -
thiamine kinase | ATP + Thiamin → ADP + proton + Thiamin monophosphate | cytosol | 2.7.1.89 | ERHG_RS20375 | -
thiamine-phosphate kinase | ATP + Thiamin monophosphate → ADP + Thiamine diphosphate | cytosol | 2.7.4.16 | ERHG_RS15645 | -
Thiamine-phosphate diphosphorylase | 2-Methyl-4-amino-5-hydroxymethylpyrimidine diphosphate + 4-Methyl-5-[2-(phosphonooxy)ethyl]-1,3-thiazole-2-carboxylate + 2 proton ⇌ Carbon dioxide + Diphosphate + Thiamin monophosphate | cytosol | - | 656429.3.5104_5.peg | -
4-amino-2-methyl-5-phosphomethylpyrimidine synthetase | 5-amino-1-(5-phospho-D-ribosyl)imidazole + Water + Nicotinamide adenine dinucleotide → 4-Amino-2-methyl-5-phosphomethylpyrimidine + 2 Formate + 3 proton + Nicotinamide adenine dinucleotide - reduced | cytosol | - | - | -
4-amino-2-methyl-5-phosphomethylpyrimidine synthetase | 5-amino-1-(5-phospho-D-ribosyl)imidazole + S-Adenosyl-L-methionine → 4-Amino-2-methyl-5-phosphomethylpyrimidine + carbon monoxide + 5-Deoxyadenosine + Formate + 2 proton + L-methionine | cytosol | - | 656429.3.5105_16.peg | -
hydroxyethylthiazole kinase | 4-Methyl-5-(2-hydroxyethyl)-thiazole + ATP → 4-Methyl-5-(2-phosphoethyl)-thiazole + ADP + proton | cytosol | 2.7.1.50 | ERHG_RS18295 | -
tRNA uracil 4-sulfurtransferase | Adenylyl-[ThiS protein] + S-sulfanylcysteine-[IscS protein] + Nicotinamide adenine dinucleotide phosphate - reduced ⇌ AMP + HS-[IscS protein] + Nicotinamide adenine dinucleotide phosphate + Thiocarboxy-[ThiS protein] | cytosol | - | 656429.3.1793_21.peg | -
Thiazole synthase | 1-deoxy-D-xylulose 5-phosphate + Iminoglycine + Thiocarboxy-[ThiS protein] ⇌ 2-[(2R,5Z)-2-Carboxy-4-methylthiazol-5(2H)-ylidene]ethyl phosphate + 2 Water + proton + [ThiS protein] | cytosol | - | 656429.3.5101.peg | -
thiazole phosphate synthesis | ATP + L-cysteine + 1-deoxy-D-xylulose 5-phosphate + L-tyrosine → 4-Hydroxy-benzyl alcohol + 4-Methyl-5-(2-phosphoethyl)-thiazole + L-alanine + AMP + Carbon dioxide + Water + proton + Diphosphate | cytosol | - | ERHG_RS01145 and unknown genes and ERHG_RS01150 and ERHG_RS01140 | -

Genes: ERHG_RS01130, 656429.3.5105_16.peg, 656429.3.5101.peg, ERHG_RS18295, ERHG_RS18290, 656429.3.1176_18.peg, 656429.3.1793_21.peg, ERHG_RS01145, ERHG_RS01150, ERHG_RS01140, ERHG_RS20375, ERHG_RS15645, ERHG_RS01135, 656429.3.5104_5.peg

Subsystem: Thiamine metabolism